Generated from BioCyc Pathway/Genome Database (SystemsBioinformatics/pub-data): L-leucine degradation I
Organism: an organism or community that the file does not name
8 reactions and 9 genes.
The model file names no subsystems; reactions are grouped by the subsystem or pathway that their identifiers have in BiGG, VMH, KEGG or MetaCyc, so a group may be only a fragment of its pathway.

1. 2KETO-4METHYL-PENTANOATE-DEHYDROG-RXN, EC 1.2.1.25
   4-methyl-2-oxopentanoate + CoA + NAD+ => isovaleryl-CoA + CO2 + NADH  (CCO-CYTOSOL)
   Note: BIOCYC: 2KETO-4METHYL-PENTANOATE-DEHYDROG-RXN

2. ISOVALERYLCOA-DHLIPOAMIDE-RXN, EC 2.3.1.168
   isovaleryl-CoA + an [apo BCAA dehydrogenase E2 protein] N6-dihydrolipoyl-L-lysine => a [apo BCAA dehydrogenase E2 protein] N6-S-[3-methylbutanoyl]dihydrolipoyl-L-lysine + CoA  (CCO-CYTOSOL)
   Note: BIOCYC: ISOVALERYLCOA-DHLIPOAMIDE-RXN

3. 3-methylbutanoyl-CoA:(acceptor) oxidoreductase, EC 1.3.8.4
   isovaleryl-CoA + an oxidized electron-transfer flavoprotein + H+ => 3-methylcrotonyl-CoA + a reduced electron-transfer flavoprotein  (CCO-CYTOSOL)
   Note: BIOCYC: RXN0-2301

4. 3-Methylcrotonoyl-CoA:carbon-dioxide ligase (ADP-forming), EC 6.4.1.4
   3-methylcrotonyl-CoA + hydrogencarbonate + ATP => 3-methylglutaconyl-CoA + ADP + phosphate + H+  (CCO-CYTOSOL)
   Genes: (BP0448) or (BP0449)
   Note: BIOCYC: METHYLCROTONYL-COA-CARBOXYLASE-RXN

5. (S)-3-Hydroxy-3-methylglutaryl-CoA hydro-lyase, EC 4.2.1.18
   3-methylglutaconyl-CoA + H2O => (S)-3-hydroxy-3-methylglutaryl-CoA  (CCO-CYTOSOL)
   Note: BIOCYC: METHYLGLUTACONYL-COA-HYDRATASE-RXN

6. (S)-3-Hydroxy-3-methylglutaryl-CoA acetoacetate-lyase, EC 4.1.3.4
   (S)-3-hydroxy-3-methylglutaryl-CoA => acetoacetate + acetyl-CoA  (CCO-CYTOSOL)
   Genes: (BP3847) or (BP0556) or (BP3695)
   Note: BIOCYC: HYDROXYMETHYLGLUTARYL-COA-LYASE-RXN

7. RXN-7719, EC 1.8.1.4
   an [apo BCAA dehydrogenase E2 protein] N6-dihydrolipoyl-L-lysine + NAD+ <=> an [apo BCAA dehydrogenase E2 protein] N6-lipoyl-L-lysine + NADH + H+  (CCO-CYTOSOL)
   Genes: (BP1729) or (BP1126) or (BP0995) or (BP0618)
   Note: BIOCYC: RXN-7719

8. 2-oxoisovalerate dehydrogenase, EC 1.2.4.4
   an [apo BCAA dehydrogenase E2 protein] N6-lipoyl-L-lysine + 4-methyl-2-oxopentanoate + H+ => a [apo BCAA dehydrogenase E2 protein] N6-S-[3-methylbutanoyl]dihydrolipoyl-L-lysine + CO2  (CCO-CYTOSOL)
   Note: BIOCYC: KETOISOCAPROATE-RXN